Path2Models BMID000000140477: Aminobenzoate degradation
Organism: Sphingobium sp. SYK-6
26 reactions and 55 genes.
The model assigns no subsystems; reactions are grouped by the KEGG pathway of their KEGG reaction, so a group may be only a fragment of its pathway. Arrows are two-way because the pipeline did not curate directions.

- H2O + crotonoyl-CoA(4-) <=> (S)-3-hydroxybutanoyl-CoA(4-) in the intracellular. (S)-3-Hydroxybutanoyl-CoA hydro-lyase (EC 4.2.1.-, 4.2.1.116, 4.2.1.17, 4.2.1.55), encoded by SLG_15980 or SLG_21380 or MetaCyc_GI2Q_773_MONOMER or MetaCyc_GI2Q_1614_MONOMER or MetaCyc_GI2Q_2510_MONOMER or MetaCyc_GI2Q_3550_MONOMER.
- H(+) + (1E)-4-oxobut-1-ene-1,2,4-tricarboxylate <=> 2-oxo-2H-pyran-4,6-dicarboxylate + H2O in the intracellular. 2-pyrone-4,6-dicarboxylate lactonohydrolase (EC 3.1.1.57), encoded by SLG_12570 or MetaCyc_GI2Q_1267_MONOMER.
- H(+) + NADH(2-) + 2-oxo-2H-pyran-4,6-dicarboxylate <=> 4-carboxy-2-hydroxymuconate semialdehyde hemiacetal + NAD(+) in the intracellular. 2-hydroxy-2-hydropyrone-4,6-dicarboxylate:NAD+ 6-oxidoreductase (EC 1.1.1.312, 1.2.1.45), encoded by SLG_12490.
- H(+) + 2-oxo-2H-pyran-4,6-dicarboxylate + NADPH <=> 4-carboxy-2-hydroxymuconate semialdehyde hemiacetal + NADP(+) in the intracellular. 4-carboxy-2-hydroxymuconate semialdehyde hemiacetal:NADP+ 2-oxidoreductase (EC 1.1.1.312, 1.2.1.45), encoded by SLG_12490 or MetaCyc_GI2Q_1259_MONOMER.
- 4-carboxy-2-hydroxymuconate semialdehyde hemiacetal <=> 4-Carboxy-2-hydroxymuconate semialdehyde in the intracellular. 2-Hydroxy-2-hydropyrone-4,6-dicarboxylate lyase (decyclizing) (EC 5.5.1.1), encoded by SLG_12490.
- H(+) + 4-Carboxy-2-hydroxymuconate semialdehyde <=> 3,4-dihydroxybenzoate + dioxygen in the intracellular. Protocatechuate:oxygen 4,5-oxidoreductase (decyclizing) (EC 1.13.11.8), encoded by SLG_01790 or SLG_01800 or SLG_12500 or SLG_12510 or SLG_37520 or SLG_37530 or MetaCyc_GI2Q_180_MONOMER or MetaCyc_GI2Q_181_MONOMER or MetaCyc_GI2Q_1260_MONOMER or MetaCyc_GI2Q_1261_MONOMER or MetaCyc_GI2Q_3808_MONOMER or MetaCyc_GI2Q_3809_MONOMER.
- H2O + 3,4-dihydroxybenzoate + formaldehyde + NAD(+) <=> H(+) + NADH(2-) + dioxygen + vanillate in the intracellular. vanillate:oxygen oxidoreductase (demethylating) (EC 1.14.13.82), encoded by SLG_05220 or SLG_18370 or SLG_18530 or SLG_18880 or SLG_32620 or SLG_12740 or MetaCyc_GI2Q_1284_MONOMER.
- H2O + vanillin + NAD(+) <=> 2 H(+) + NADH(2-) + vanillate in the intracellular. vanillin:NAD oxidoreductase (EC 1.2.1.67), encoded by MetaCyc_GI2Q_711_MONOMER.
- H(+) + 5-carboxyvanillate <=> CO(2) + vanillate in the intracellular. 5-carboxyvanillate 5-carboxy-lyase (vanillate-forming), encoded by SLG_07850 or MetaCyc_GI2Q_791_MONOMER or MetaCyc_GI2Q_1291_MONOMER.
- H(+) + 2,3-dihydroxybenzoate <=> CO(2) + catechol in the intracellular. 2,3-dihydroxybenzoate carboxy-lyase (EC 4.1.1.46), encoded by SLG_06630 or SLG_12810.
- H(+) + phenylglyoxylate <=> CO(2) + benzaldehyde in the intracellular. benzoylformate carboxy-lyase (benzaldehyde-forming) (EC 4.1.1.7), encoded by SLG_24950 or MetaCyc_GI2Q_2534_MONOMER.
- H(+) + 4-hydroxyphenylglyoxylate <=> CO(2) + 4-hydroxybenzaldehyde in the intracellular. 4-Hydroxybenzoylformate carboxy-lyase (EC 4.1.1.7), encoded by SLG_24950 or MetaCyc_GI2Q_2534_MONOMER.
- 3,4-dihydroxybenzoate + 5-methyltetrahydrofolate(2-) <=> (6S)-5,6,7,8-tetrahydrofolate + vanillate in the intracellular. RXN-2.c (EC 2.1.1.-), encoded by SLG_12740 or SLG_05220 or SLG_18370 or SLG_18530 or SLG_18880 or SLG_32620 or MetaCyc_GI2Q_1284_MONOMER.
- 3-O-methylgallate + 5-methyltetrahydrofolate(2-) <=> syringate + (6S)-5,6,7,8-tetrahydrofolate in the intracellular. syringate:tetrahydrofolate N-methyltransferase (EC 2.1.1.-), encoded by SLG_25000 or MetaCyc_GI2Q_2539_MONOMER.
- 5-methyltetrahydrofolate(2-) + gallate <=> 3-O-methylgallate + (6S)-5,6,7,8-tetrahydrofolate in the intracellular. 3-O-methylgallate:tetrahydrofolate N-methyltransferase (EC 2.1.1.-), encoded by SLG_12740 or MetaCyc_GI2Q_1284_MONOMER.
- H(+) + 2-oxo-2H-pyran-4,6-dicarboxylate + methanol <=> 3-O-methylgallate + dioxygen in the intracellular. 3-O-Methylgallate:oxygen 4,5-oxidoreductase (decyclizing) (EC 1.13.11.-, 1.13.11.8), encoded by SLG_01790 or SLG_01800 or SLG_12500 or SLG_12510 or SLG_37520 or SLG_37530 or SLG_19030 or MetaCyc_GI2Q_1927_MONOMER.
- H(+) + 4-carboxy-2-hydroxy-6-methoxy-6-oxohexa-2,4-dienoate <=> 3-O-methylgallate + dioxygen in the intracellular. 3-O-methylgallate:oxygen 3,4-oxidoreductase (decyclizing) (EC 1.13.11.-, 1.13.11.8), encoded by SLG_19030 or SLG_01790 or SLG_01800 or SLG_12500 or SLG_12510 or SLG_37520 or SLG_37530 or MetaCyc_GI2Q_1927_MONOMER.
- 2 H(+) + (1E)-4-oxobut-1-ene-1,2,4-tricarboxylate <=> dioxygen + gallate in the intracellular. Gallate:oxygen 4,5-oxidoreductase (decyclizing) (EC 1.13.11.57, 1.13.11.8), encoded by SLG_03330 or SLG_01790 or SLG_01800 or SLG_12500 or SLG_12510 or SLG_37520 or SLG_37530 or MetaCyc_GI2Q_335_MONOMER.
- H(+) + OH-DDVA meta-cleavage product <=> dioxygen + 2,2',3-trihydroxy-3'-methoxy-5,5'-dicarboxybiphenyl in the intracellular. 2,2',3-trihydroxy-3'-methoxy-5,5'-dicarboxybiphenyl:oxygen 1,2-oxidoreductase (decyclizing), encoded by SLG_07720 or MetaCyc_GI2Q_778_MONOMER.
- H2O + NADP(+) + formaldehyde + 2,2',3-trihydroxy-3'-methoxy-5,5'-dicarboxybiphenyl <=> H(+) + 5,5'-dehydrodivanillate + dioxygen + NADPH in the intracellular. 5,5'-dehydrodivanillate,NADPH:oxygen oxidoreductase (demethylating), encoded by SLG_07770.
- H(+) + cob(I)alamin + vanillate <=> 3,4-dihydroxybenzoate + Methylcobalamin in the intracellular. R07668 (EC 2.1.1.-), encoded by SLG_05220 or SLG_12740 or SLG_18370 or SLG_18530 or SLG_18880 or SLG_32620.
- H2O + 4-nitrophenyl phosphate <=> H(+) + 4-nitrophenolate + phosphate in the intracellular. 4-Nitrophenyl phosphate phosphohydrolase (EC 3.1.3.1, 3.1.3.2, 3.1.3.41), encoded by SLG_17180 or SLG_28000 or SLG_30020 or SLG_30900.
- H2O + Benzoyl phosphate <=> 2 H(+) + benzoate + phosphate in the intracellular. Benzoyl phosphate phosphohydrolase (EC 3.6.1.7), encoded by SLG_18060.
- H2O + OH-DDVA meta-cleavage product <=> H(+) + 4-Methylene-2-oxoglutarate + 5-carboxyvanillate in the intracellular. 4-[2-(5-carboxy-2-hydroxy-3-methoxyphenyl)-2-oxoethylidene]-2-hydroxy-2-pentenedioate 5-carboxy-2-hydroxy-3-methoxybenzoylhydrolase, encoded by SLG_07750 or MetaCyc_GI2Q_781_MONOMER.
- diphosphate(3-) + AMP + 4-hydroxybenzoyl-CoA(4-) <=> CoA + 4-hydroxybenzoate + ATP in the intracellular. 4-Hydroxybenzoate:CoA ligase (AMP-forming) (EC 6.2.1.27), encoded by SLG_12450.
- (S)-mandelate <=> (R)-mandelate in the intracellular. mandelate racemase (EC 5.1.2.2), encoded by MetaCyc_GI2Q_1432_MONOMER.

Genes: SLG_15980, SLG_21380, MetaCyc_GI2Q_773_MONOMER, MetaCyc_GI2Q_1614_MONOMER, MetaCyc_GI2Q_2510_MONOMER, MetaCyc_GI2Q_3550_MONOMER, SLG_01790, SLG_01800, SLG_12500, SLG_12510, SLG_37520, SLG_37530, MetaCyc_GI2Q_180_MONOMER, MetaCyc_GI2Q_181_MONOMER, MetaCyc_GI2Q_1260_MONOMER, MetaCyc_GI2Q_1261_MONOMER, MetaCyc_GI2Q_3808_MONOMER, MetaCyc_GI2Q_3809_MONOMER, SLG_12570, MetaCyc_GI2Q_1267_MONOMER, SLG_12490, MetaCyc_GI2Q_1259_MONOMER, SLG_06630, SLG_12810, SLG_17180, SLG_28000, SLG_30020, SLG_30900, SLG_05220, SLG_18370, SLG_18530, SLG_18880, SLG_32620, SLG_12740, MetaCyc_GI2Q_1284_MONOMER, SLG_18060, SLG_24950, MetaCyc_GI2Q_2534_MONOMER, SLG_03330, MetaCyc_GI2Q_335_MONOMER, SLG_19030, MetaCyc_GI2Q_1927_MONOMER, SLG_25000, MetaCyc_GI2Q_2539_MONOMER, SLG_07850, MetaCyc_GI2Q_791_MONOMER, MetaCyc_GI2Q_1291_MONOMER, SLG_07750, MetaCyc_GI2Q_781_MONOMER, SLG_07720, MetaCyc_GI2Q_778_MONOMER, SLG_07770, SLG_12450, MetaCyc_GI2Q_1432_MONOMER, MetaCyc_GI2Q_711_MONOMER